A KEGG organism pathway
Organism: Listeria monocytogenes 08-5923 (serotype 1/2a) (Prokaryotes > Bacteria > Bacilli > Listeria)
Projected from a reference pathway through KEGG orthologs, so not all of it need apply to this organism.

[Reactions]
* 3-Oxopropanoate => Acetyl-CoA. 3-Oxopropanoate + CoA + NAD+ <=> Acetyl-CoA + CO2 + NADH + H+ (R00705, EC 1.2.1.18, 1.2.1.27). Catalysed by malonate-semialdehyde dehydrogenase (acetylating) / methylmalonate-semialdehyde dehydrogenase: LM5923_0416.
* 3-Oxopropanoate => Acetyl-CoA. 3-Oxopropanoate + CoA + NADP+ <=> Acetyl-CoA + CO2 + NADPH + H+ (R00706, EC 1.2.1.18). Catalysed by malonate-semialdehyde dehydrogenase (acetylating) / methylmalonate-semialdehyde dehydrogenase: LM5923_0416.
* Propanoyl-CoA <=> Propionyladenylate. Propionyladenylate + CoA <=> AMP + Propanoyl-CoA (R00926, EC 6.2.1.1). Catalysed by acetyl-CoA synthetase: LM5923_0140.
* Propionyladenylate <=> Propanoate. ATP + Propanoate <=> Diphosphate + Propionyladenylate (R01354, EC 6.2.1.1). Catalysed by acetyl-CoA synthetase: LM5923_0140.
* Propanoyl phosphate <=> Propanoyl-CoA. Propanoyl-CoA + Orthophosphate <=> Propanoyl phosphate + CoA (R00921, EC 2.3.1.222, 2.3.1.8). Catalysed by phosphate acetyltransferase: eutD (LM5923_2256); phosphate propanoyltransferase: LM5923_1186.
* 2-Oxobutanoate <=> Propanoyl-CoA. 2-Oxobutanoate + CoA <=> Propanoyl-CoA + Formate (R06987, EC 2.3.1.54). Catalysed by formate C-acetyltransferase: pflA (LM5923_2069), pflB (LM5923_1499).
* Thiamin diphosphate + 2-Oxobutanoate => 2-(alpha-Hydroxypropyl)thiamine diphosphate. 2-Oxobutanoate + Thiamin diphosphate <=> 2-(alpha-Hydroxypropyl)thiamine diphosphate + CO2 (R10996, EC 1.2.4.4). Catalysed by 2-oxoisovalerate dehydrogenase E1 component subunit alpha: LM5923_1464; 2-oxoisovalerate dehydrogenase E1 component subunit beta: LM5923_1465.
* 2-(alpha-Hydroxypropyl)thiamine diphosphate + Enzyme N6-(lipoyl)lysine <=> Enzyme N6-(S-propyldihydrolipoyl)lysine + Thiamin diphosphate (R10997, EC 1.2.4.4). Catalysed by 2-oxoisovalerate dehydrogenase E1 component subunit alpha: LM5923_1464; 2-oxoisovalerate dehydrogenase E1 component subunit beta: LM5923_1465.
* Enzyme N6-(S-propyldihydrolipoyl)lysine => Enzyme N6-(dihydrolipoyl)lysine + Propanoyl-CoA. Propanoyl-CoA + Enzyme N6-(dihydrolipoyl)lysine <=> CoA + Enzyme N6-(S-propyldihydrolipoyl)lysine (R10998, EC 2.3.1.168). Catalysed by 2-oxoisovalerate dehydrogenase E2 component (dihydrolipoyl transacylase): LM5923_1466.
* Enzyme N6-(dihydrolipoyl)lysine => Enzyme N6-(lipoyl)lysine. Enzyme N6-(dihydrolipoyl)lysine + NAD+ <=> Enzyme N6-(lipoyl)lysine + NADH + H+ (R07618, EC 1.8.1.4). Catalysed by dihydrolipoyl dehydrogenase: pdhD (LM5923_1092), LM5923_1463.
* Propanoate <=> Propanoyl-CoA. Acetyl-CoA + Propanoate <=> Acetate + Propanoyl-CoA (R00928, EC 2.8.3.1). Catalysed by propionate CoA-transferase: LM5923_2326.
* Propanoate <=> Propanoyl phosphate. ATP + Propanoate <=> ADP + Propanoyl phosphate (R01353, EC 2.7.2.1). Catalysed by acetate kinase: ackA2 (LM5923_1194), ackA (LM5923_1679).
* Propenoyl-CoA => Propanoyl-CoA. Propanoyl-CoA + NADP+ <=> Propenoyl-CoA + NADPH + H+ (R00919, EC 1.3.1.-). Catalysed by acrylyl-CoA reductase (NADPH): LM5923_0808.
* Acetyl-CoA => Malonyl-CoA. ATP + Acetyl-CoA + HCO3- <=> ADP + Orthophosphate + Malonyl-CoA (R00742, EC 6.4.1.2). Catalysed by acetyl-CoA carboxylase, biotin carboxylase subunit: LM5923_1449; acetyl-CoA carboxylase carboxyl transferase subunit alpha: accA (LM5923_1670); acetyl-CoA carboxylase carboxyl transferase subunit beta: accD (LM5923_1671); acetyl-CoA carboxylase biotin carboxyl carrier protein: LM5923_1448.
* (S)-Methylmalonate semialdehyde => Propanoyl-CoA. (S)-Methylmalonate semialdehyde + CoA + NAD+ <=> Propanoyl-CoA + CO2 + NADH + H+ (R00935, EC 1.2.1.27). Catalysed by malonate-semialdehyde dehydrogenase (acetylating) / methylmalonate-semialdehyde dehydrogenase: LM5923_0416.
* 2-Hydroxybutanoic acid <=> 2-Oxobutanoate. 2-Hydroxybutanoic acid + NAD+ <=> 2-Oxobutanoate + NADH + H+ (R01000, EC 1.1.1.27). Catalysed by L-lactate dehydrogenase: LM5923_1766, ldh (LM5923_2757), LM5923_1631.
* Glycerone phosphate => Methylglyoxal. Glycerone phosphate <=> Methylglyoxal + Orthophosphate (R01016, EC 4.2.3.3). Catalysed by methylglyoxal synthase: mgsA (LM5923_2058).
* Methylglyoxal => Hydroxyacetone. Methylglyoxal + NADPH + H+ <=> Hydroxyacetone + NADP+ (R02528, EC 1.1.1.-). Catalysed by NADP-dependent alcohol dehydrogenase: LM5923_0581.
* (S)-Lactaldehyde <=> Methylglyoxal. (S)-Lactaldehyde + NADP+ <=> Methylglyoxal + NADPH + H+ (R02260, EC 1.1.1.283). Catalysed by methylglyoxal/glyoxal reductase: LM5923_0857.
* Propane-1,2-diol => Propanal. Propane-1,2-diol <=> Propanal + H2O (R02376, EC 4.2.1.28). Catalysed by propanediol dehydratase large subunit: LM5923_1179; propanediol dehydratase medium subunit: LM5923_1180; propanediol dehydratase small subunit: LM5923_1181.
* Propanal => Propane-1-ol. Propane-1-ol + NAD+ <=> Propanal + NADH + H+ (R02377, EC 1.1.1.202). Catalysed by 1-propanol dehydrogenase: LM5923_1192.
* Propanal => Propanoyl-CoA. Propanal + NAD+ + CoA <=> Propanoyl-CoA + NADH + H+ (R09097, EC 1.2.1.87). Catalysed by propionaldehyde dehydrogenase: LM5923_1191.
* (S)-Lactate <=> Lactoyl-CoA. Lactoyl-CoA + Propanoate <=> (S)-Lactate + Propanoyl-CoA (R01449, EC 2.8.3.1). Catalysed by propionate CoA-transferase: LM5923_2326.

[Compounds on the reference map, across all species]
Acetyl-CoA; Succinate; Thiamin diphosphate; Malonyl-CoA; Succinyl-CoA; beta-Alanine; Propanoyl-CoA; 2-Oxobutanoate; Glycerone phosphate; Propanoate; (S)-Lactate; 3-Oxopropanoate; (S)-Lactaldehyde; Propanal; Acrylic acid; Methylglyoxal; Propane-1,2-diol; (S)-Methylmalonyl-CoA; Propynoate; Lactoyl-CoA; Propenoyl-CoA; 3-Hydroxypropanoate; (R)-Methylmalonyl-CoA; Methylmalonate; 2-Methylcitrate; beta-Alanyl-CoA; Propanoyl phosphate; (Z)-But-2-ene-1,2,3-tricarboxylate; (2S,3R)-3-Hydroxybutane-1,2,3-tricarboxylate; Hydroxyacetone; 3-Hydroxypropionyl-CoA; Propane-1-ol; Propionyladenylate; 2-Hydroxybutanoic acid; 3-Oxopropionyl-CoA; (S)-Methylmalonate semialdehyde; Enzyme N6-(lipoyl)lysine; Enzyme N6-(dihydrolipoyl)lysine; 2-(alpha-Hydroxypropyl)thiamine diphosphate; Enzyme N6-(S-propyldihydrolipoyl)lysine; 2-Methyl-trans-aconitate

The pathway described above: Propanoate metabolism - Listeria monocytogenes 08-5923 (serotype 1/2a)
KEGG pathway lmy00640
Class: Metabolism > Carbohydrate metabolism

[Related pathways]
* Glycolysis / Gluconeogenesis; Citrate cycle (TCA cycle); Glycine, serine and threonine metabolism; Cysteine and methionine metabolism; Valine, leucine and isoleucine degradation; beta-Alanine metabolism; Pyruvate metabolism; C5-Branched dibasic acid metabolism; Pantothenate and CoA biosynthesis
